Reactions with no subsystem in an organism or community that the file does not name (part 6 of 8)
Subsystem of organ_specific_metabolic_network_Heart_Aggregate (cfoguet/cobrafunctions), a genome-scale metabolic model of an organism or community that the file does not name. It holds 1528 reactions and 1076 genes.

reaction | equation | compartment | EC | gene rule | PMID
"Abo Blood Group (Transferase A, Alpha 1-3-N-Acetylgalactosaminyltransferase" | (Gal)4 (Glc)1 (GlcNac)3 (LFuc)2 (Cer)1 + 2 Uridine diphosphategalactose → (Gal)6 (Glc)1 (GlcNac)3 (LFuc)2 (Cer)1 + 2 Hydrogen Ion + 2 Uridine 5'-diphosphate | Golgi apparatus | - | 28 | -
"Type 2 Lactosamine Alpha-2, 3-Sialyltransferase" | Cytidine monophosphate N-acetylneuraminic acid + Lactoneotetraosylceramide → "Alpha-N-Acetylneuraminyl-2,3-Beta-D-Galactosyl-1,4-N-Acetyl-Beta-D-Glucosaminyl-1,3-Beta-D-Galactosyl-1,4-D-Glucosylceramide" + Cytidine monophosphate + Hydrogen Ion | Golgi apparatus | - | 10402 | -
"Alpha-2, 8-Sialyltransferase 8E" | "Alpha-N-Acetylneuraminyl-2,3-Beta-D-Galactosyl-1,4-N-Acetyl-Beta-D-Glucosaminyl-1,3-Beta-D-Galactosyl-1,4-D-Glucosylceramide" + Cytidine monophosphate N-acetylneuraminic acid → "3',8'-LD1" + Cytidine monophosphate + Hydrogen Ion | Golgi apparatus | - | 29906 | -
"Beta-1, 4 N-Acetylgalactosaminyltransferase" | Galactosyl Glucosyl Ceramide + Uridine diphosphate-N-acetylgalactosamine → Ganglioside GA2 (d18:1/12:0) + Hydrogen Ion + Uridine 5'-diphosphate | Golgi apparatus | - | 2583 | -
"Beta-1, 3-Galactosyltransferase 4" | Ganglioside GA2 (d18:1/12:0) + Uridine diphosphategalactose → Ganglioside GA1 (d18:1/12:0) + Hydrogen Ion + Uridine 5'-diphosphate | Golgi apparatus | - | 8705 | -
"CMP-N-Acetylneuraminate-Beta-Galactosamide-Alpha-2, 3-Sialyltransferase, Golgi Apparatus" | Cytidine monophosphate N-acetylneuraminic acid + Ganglioside GA1 (d18:1/12:0) → Cytidine monophosphate + Gm1B + Hydrogen Ion | Golgi apparatus | - | 6483 | -
"Alpha-N-Acetylgalactosaminide Alpha-2, 6-Sialyltransferase 3" | Cytidine monophosphate N-acetylneuraminic acid + Gm1B → Cytidine monophosphate + N-Acetylneuraminosyl-D-Galactosyl-N-Acetyl-D-Galactosaminyl-(N-Acetylneuraminosyl)-D-Galactosyl-D-Glucosylceramide Dianion + Hydrogen Ion | Golgi apparatus | - | 256435 or 30815 or 81849 | -
"Lactosylceramide Alpha-2, 3-Sialyltransferase, Golgi Apparatus" | Cytidine monophosphate N-acetylneuraminic acid + Galactosyl Glucosyl Ceramide → Cytidine monophosphate + Ganglioside GM3 (d18:1/12:0) + Hydrogen Ion | Golgi apparatus | - | 8869 | -
"Beta-Galactoside Alpha-2, 3-Sialyltransferase" | Cytidine monophosphate N-acetylneuraminic acid + Ganglioside GM3 (d18:1/12:0) → Cytidine monophosphate + Ganglioside GD3 (d18:1/12:0) + Hydrogen Ion | Golgi apparatus | - | 6489 | -
Biotin Transport via Sodium Symport | ATP [cytosol] + Biotin [extracellular space] + H2O [cytosol] + Sodium [extracellular space] → ADP [cytosol] + Biotin [cytosol] + Hydrogen Ion [cytosol] + Sodium [cytosol] + Phosphate [cytosol] | several | - | 8884 | -
Catalase | 2 Hydrogen peroxide → 2 H2O + Oxygen | mitochondrion | - | 847 | -
"Catalase A, Peroxisomal" | 2 Hydrogen peroxide → 2 H2O + Oxygen | compartment x | - | 847 | -
ATP Creatine Kinase | ATP + Creatine → ADP + Hydrogen Ion + Phosphocreatine | mitochondrion | - | 1159 or 1160 or 548596 | -
"ATP Creatine Kinase, Cytosolic" | ATP + Creatine → ADP + Hydrogen Ion + Phosphocreatine | cytosol | - | 1152 or 1158 | -
"Chondroitin Sulfate A Proteoglycan Protease, Lysosomal (Endosome)" | Chondroitin Sulfate A (GalNac4S-Glca) Proteoglycan + H2O → Protein-Linked Serine Residue (Glycosaminoglycan Attachment Site) + "Chondroitin Sulfate A (GalNac4S-Glca), Free Chain" | compartment l | - | - | -
"Chondroitin Sulfate B Proteoglycan Protease, Lysosomal (Endosome)" | Chondroitin Sulfate B / Dermatan Sulfate (Idoa2S-GalNac4S) Proteoglycan + H2O → Protein-Linked Serine Residue (Glycosaminoglycan Attachment Site) + "Chondroitin Sulfate B / Dermatan Sulfate (Idoa2S-GalNac4S), Free Chain" | compartment l | - | - | -
"Chondroitin Sulfate E Proteoglycan Protease, Lysosomal (Endosome)" | "Chondroitin Sulfate E (GalNac4,6Dis-Glca) Proteoglycan" + H2O → Protein-Linked Serine Residue (Glycosaminoglycan Attachment Site) + "Chondroitin Sulfate E (GalNac4,6Dis-Glca), Free Chain" | compartment l | - | - | -
"Cytidine Kinase (ATP), Mitochondrial" | ATP + Cytidine → ADP + Cytidine monophosphate + Hydrogen Ion | mitochondrion | - | - | -
"Cytidylate Kinase (CMP), Mitochondrial" | ATP + Cytidine monophosphate ⇌ ADP + CDP | mitochondrion | - | 129607 | -
"Nucleoside-Diphosphate Kinase (ATP:CDP), Mitochondrial" | ATP + CDP ⇌ ADP + Cytidine triphosphate | mitochondrion | - | 4833 or 10201 | -
Dehydroascorbate Reductase | Dehydroascorbic acid + NADPH → Ascorbic acid + NADP | cytosol | - | 2745 or 51022 or 51022 | -
Dolichyl-Beta-D-Glucosyl-Phosphate Dolichylphosphohydrolase (Liver) | 0.1 Dolichyl b-D-glucosyl phosphate + H2O → 0.1 Dolichol phosphate + D-Glucose + Hydrogen Ion | endoplasmic reticulum | - | - | -
Dolichyl-Phosphate-Glucose-Glycolipid Alpha-Glucosyltransferase (Liver) | 0.1 Dolichol phosphate + H2O → 0.1 Dolichol-20 + Phosphate | endoplasmic reticulum | - | 84920 | -
"Carbamoyl Phosphate Phosphotransferase, Endoplasmic Reticulum" | Carbamoyl phosphate + D-Glucose + Hydrogen Ion → CO2 + Glucose 6-phosphate + Ammonia | endoplasmic reticulum | - | 2538 or 57818 or 92579 | -
"Glucose-6-Phosphate Dehydrogenase, Endoplasmic Reticulum" | Glucose 6-phosphate + NAD ⇌ 6-Phosphonoglucono-D-lactone + Hydrogen Ion + NADH | endoplasmic reticulum | - | 9563 | -
"Glucose 6-Phosphate Dehydrogenase, Endoplasmic Reticulum" | Glucose 6-phosphate + NADP ⇌ 6-Phosphonoglucono-D-lactone + Hydrogen Ion + NADPH | endoplasmic reticulum | - | 9563 or 2539 | -
"6-Phosphogluconolactonase, Endoplasmic Reticulum" | 6-Phosphonoglucono-D-lactone + H2O → 6-Phosphogluconic acid + Hydrogen Ion | endoplasmic reticulum | - | 9563 | -
"Phosphogluconate Dehydrogenase, Endoplasmic Reticulum" | 6-Phosphogluconic acid + NADP → CO2 + NADPH + D-Ribulose 5-phosphate | endoplasmic reticulum | - | 5226 | -
D-Ribose-5-Phosphate Ketol-Isomerase | D-Ribose 5-phosphate ⇌ D-Ribulose 5-phosphate | endoplasmic reticulum | - | 22934 | -
C-14 Sterol Reductase | "4,4-Dimethylcholesta-8,14,24-trienol" + Hydrogen Ion + NADPH → "4,4-Dimethyl-5a-cholesta-8,24-dien-3-b-ol" + NADP | endoplasmic reticulum | - | 7108 | -
"C-4 Sterol Methyl Oxidase (4, 4-Dimethylzymosterol)" | "4,4-Dimethyl-5a-cholesta-8,24-dien-3-b-ol" + 3 Hydrogen Ion + 3 NADPH + 3 Oxygen → "4a-Carboxy-4b-methyl-5a-cholesta-8,24-dien-3b-ol" + 4 H2O + 3 NADP | endoplasmic reticulum | - | 6307 | -
C-3 Sterol Dehydrogenase (4-Methylzymosterol) | "4a-Carboxy-4b-methyl-5a-cholesta-8,24-dien-3b-ol" + NADP → 3-Keto-4-methylzymosterol + CO2 + Hydrogen Ion + NADPH | endoplasmic reticulum | - | 50814 | -
C-4 Methyl Sterol Oxidase | 3-Keto-4-methylzymosterol + NAD + Oxygen → CO2 + Hydrogen Ion + NADH + Zymosterol Intermediate 2 | endoplasmic reticulum | - | 6307 or 50814 | -
C-3 Sterol Keto Reductase (Zymosterol) | Hydrogen Ion + NADPH + Zymosterol Intermediate 2 → NADP + Zymosterol intermediate 2 | endoplasmic reticulum | - | 3295 | -
"3-Beta-Hydroxysteroid-Delta (8), Delta (7)-Isomerase" | Zymosterol intermediate 2 → "5a-Cholesta-7,24-dien-3b-ol" | endoplasmic reticulum | - | 10682 | -
24-Dehydrocholesterol Reductase [Precursor] | "5a-Cholesta-7,24-dien-3b-ol" + FADH → FAD + Lathosterol | endoplasmic reticulum | - | 1718 or 1581 | -
Lathosterol Oxidase | Hydrogen Ion + Lathosterol + NADPH + Oxygen → 7-Dehydrocholesterol + 2 H2O + NADP | endoplasmic reticulum | - | 6309 or 1581 | -
Lanosterol D24-Reductase | Lathosterol + NADP ⇌ "5a-Cholesta-7,24-dien-3b-ol" + Hydrogen Ion + NADPH | endoplasmic reticulum | - | 1718 | -
Testicular 17-Beta-Hydroxysteroid Dehydrogenase | Estrone + Hydrogen Ion + NADPH → Estradiol + NADP | endoplasmic reticulum | - | 51478 | -
ESTRr | Estradiol + Hydrogen Ion + NADPH + Oxygen → Estriol + H2O + NADP | endoplasmic reticulum | - | - | -
17-Beta-Hydroxysteroid Dehydrogenase (Type 7) | Androsterone + Hydrogen Ion + NADPH + 1.5 Oxygen → 16a-Hydroxydehydroisoandrosterone + 2 H2O + NADP | endoplasmic reticulum | - | 51478 | -
3 Beta-Hydroxysteroid Dehydrogenase Type 1 | 16a-Hydroxydehydroisoandrosterone + Hydrogen Ion + NADH → Androstanedione + H2O + NAD | endoplasmic reticulum | - | 3284 | -
3 Alpha-Hydroxysteroid Dehydrogenase (Type 3) | Androstanedione + Hydrogen Ion + NADPH ⇌ Androsterone + NADP | endoplasmic reticulum | - | 1109 | -
Oxysterol 7-Alpha-Hydroxylase | Hydrogen Ion + NADPH + Oxygen + 24-Hydroxycholesterol → H2O + NADP + "(24S)-7Alpha,24-Dihydroxycholesterol" | endoplasmic reticulum | - | 51302 | -
"Cytochrome P450, Family 46, Subfamily A, Polypeptide 1" | Cholesterol + Hydrogen Ion + NADPH + Oxygen → H2O + NADP + 24-Hydroxycholesterol | endoplasmic reticulum | - | 10858 | -
Oxysterol 7Alpha-Hydroxylase | Hydrogen Ion + NADPH + Oxygen + 27-Hydroxycholesterol → H2O + NADP + "7-a,27-Dihydroxycholesterol" | endoplasmic reticulum | - | 9420 | -
"Squalene Epoxidase, Endoplasmic Reticular (NADP)" | Hydrogen Ion + NADPH + Oxygen + Squalene → "(S)-2,3-Epoxysqualene" + H2O + NADP | endoplasmic reticulum | - | 6713 | -
Lanosterol Synthase | "(S)-2,3-Epoxysqualene" → Lanosterin | endoplasmic reticulum | - | 4047 | -
"Lanosterol, NADPH:Oxygen Oxidoreductase (14-Methyl Cleaving)" | 2 Hydrogen Ion + Lanosterin + 3 NADPH + 3 Oxygen → "4,4-Dimethylcholesta-8,14,24-trienol" + Formic acid + 4 H2O + 3 NADP | endoplasmic reticulum | - | 1595 | -
Squalene Synthase | 2 Farnesyl pyrophosphate + Hydrogen Ion + NADPH → NADP + 2 Pyrophosphate + Squalene | endoplasmic reticulum | - | 2222 | -
Long-Chain-Fatty-Acid---Coa Ligase | ATP + CoA + 8 Hydrogen Ion + Stearidonic acid → AMP + Pyrophosphate + Stearoyl-CoA | endoplasmic reticulum | - | 2182 or 2181 or 81616 or 11001 or 2180 or 23305 or 51703 | -
Carnitine O-Acetyltransferase | CoA + O-Octadecanoyl-R-Carnitine ⇌ L-Carnitine + Stearoyl-CoA | endoplasmic reticulum | - | 1384 | -
"Carnitine O-Acetyltransferase, Endolasmic Reticulum" | Acetyl-CoA + L-Carnitine ⇌ L-Acetylcarnitine + CoA | endoplasmic reticulum | - | 1384 | -
Palmitoyl Coenzyme A:L-Carnitine O-Palmitoyltransferase | L-Carnitine + Palmityl-CoA ⇌ CoA + L-Palmitoylcarnitine | endoplasmic reticulum | - | 1374 and 1376 | -
Palmitoyl Coenzyme A:L-Carnitine O-Palmitoyltransferase | L-Carnitine + Linoleoyl-CoA → CoA + Linoleyl carnitine | endoplasmic reticulum | - | 1374 and 1376 | -
Palmitoyl Coenzyme A:L-Carnitine O-Palmitoyltransferase | Arachidonyl-CoA + L-Carnitine ⇌ C20:4 Carnitine + CoA | endoplasmic reticulum | - | 1374 and 1376 | -
Palmitoyl Coenzyme A:L-Carnitine O-Palmitoyltransferase | L-Carnitine + Palmitoleyl CoA → CoA + Palmitoleoyl-Carnitine | endoplasmic reticulum | - | 1374 and 1376 | -
Carnitine O-Acetyltransferase | CoA + Gamma-linolenyl carnitine ⇌ L-Carnitine + Gamma-linolenoyl-CoA | endoplasmic reticulum | - | 1384 | -
Sterol O-Acyltransferase | Cholesterol + Gamma-linolenoyl-CoA → "Cholest-5-En-3Beta-Yl (9Z,12Z,15Z-Octadecatrienoate)" + CoA | endoplasmic reticulum | - | 6646 or 8435 | -
Sterol Esterase | "Cholest-5-En-3Beta-Yl (9Z,12Z,15Z-Octadecatrienoate)" + H2O → Cholesterol + Hydrogen Ion + Alpha-Linolenic acid | endoplasmic reticulum | - | 3988 or 1056 | -
Unspecific Monooxygenase | Estrone + Hydrogen Ion + NADPH + Oxygen → 16a-Hydroxyestrone + H2O + NADP | endoplasmic reticulum | - | 1543 or 1544 or 1571 or 1576 or 1558 or 1565 or 1548 or 1588 or 1559 or 1580 or 1555 or 1577 or 1549 or 1551 or 1572 or 1562 or 1573 or 11283 or 1545 or 1553 or 199974 or 260293 or 29785 or 64816 or 57834 or 66002 | -
ESTR2r | 16a-Hydroxyestrone + Hydrogen Ion + NADH → Estriol + NAD | endoplasmic reticulum | - | - | -
UDP-D-Glucuronate Carboxy-Lyase (UDP-D-Xylose-Forming) | Hydrogen Ion + Uridine diphosphate glucuronic acid → CO2 + UDP-D-Xylose | endoplasmic reticulum | - | 80146 | -
"UDP-Xylose:Protein Xylosyltransferase, Endoplasmic Reticulum" | Protein-Linked Serine Residue (Glycosaminoglycan Attachment Site) + UDP-D-Xylose → Hydrogen Ion + Uridine 5'-diphosphate + Xyl-L-Ser (Protein) | endoplasmic reticulum | - | 64131 or 64132 | -
Phospholipase D | H2O + 1-Phosphatidyl-1D-Myo-Inositol ⇌ Hydrogen Ion + myo-Inositol + Phosphatidate | endoplasmic reticulum | - | 5337 | -
"Nucleoside-Diphosphatase (UDP), Endoplasmic Reticulum" | H2O + Uridine 5'-diphosphate → Hydrogen Ion + Phosphate + Uridine 5'-monophosphate | endoplasmic reticulum | - | 124583 or 957 or 9583 | -
"UDP-Glucuronosyltransferase 1-10 Precursor, Microsomal" | Bilirubin + Uridine diphosphate glucuronic acid ⇌ Mono(Glucosyluronic Acid)Bilirubin + Uridine 5'-diphosphate | endoplasmic reticulum | - | 54576 | -
C-3 Sterol Dehydrogenase (4-Methylzymosterol) | "4a-Carboxy-4b-methyl-5a-cholesta-8,24-dien-3b-ol" + NAD → 3-Keto-4-methylzymosterol + CO2 + Hydrogen Ion + NADH | endoplasmic reticulum | - | 50814 | -
DUTP Diphosphatase | Deoxyuridine triphosphate + H2O → dUMP + Hydrogen Ion + Pyrophosphate | mitochondrion | - | 1854 or 3704 | -
Fatty-Acid- Coenzyme A Ligase | ATP + CoA + Linoleic acid → AMP + Linoleoyl-CoA + Pyrophosphate | cytosol | - | 2180 or 2182 or 81616 or 2181 | -
Fatty-Acid- Coenzyme A Ligase | ATP + CoA + Linoelaidic Acid (All Trans C18:2) → AMP + "(6Z,9Z)-Octadecadienoyl Coenzyme A" + Pyrophosphate | cytosol | - | 2180 | -
Fatty-Acid- Coenzyme A Ligase | ATP + CoA + Gamma-Linolenic acid → AMP + Gamma-linolenoyl-CoA + Pyrophosphate | cytosol | - | 2180 or 2182 or 2181 or 81616 or 23305 or 51703 | -
Fatty-Acid- Coenzyme A Ligase | ATP + CoA + Alpha-Linolenic acid → AMP + Alpha-Linolenoyl-CoA + Pyrophosphate | cytosol | - | 2180 | -
Fatty-Acid- Coenzyme A Ligase | ATP + CoA + Docosahexaenoic acid → AMP + Cervonyl Coenzyme A + Pyrophosphate | cytosol | - | 2180 | -
FAD Diphosphatase | FAD + H2O → AMP + Flavin Mononucleotide + 2 Hydrogen Ion | cytosol | - | 5167 or 5169 | -
Acid Phosphatase (FMN) | Flavin Mononucleotide + H2O → Phosphate + Riboflavin | cytosol | - | 52 or 52 or 52 or 55 or 51205 or 54 | -
Riboflavin Kinase | ATP + Riboflavin → ADP + Flavin Mononucleotide + Hydrogen Ion | cytosol | - | 55312 | -
Beta Oxidation of Long Chain Fatty Acid | 3 CoA + 3 H2O + 3 NAD + Nervonyl CoA + 3 Oxygen → 3 Acetyl-CoA + 3 Hydrogen peroxide + 3 Hydrogen Ion + 3 NADH + Oleoyl-CoA | compartment x | - | (3295 and 30 and 51) or (51 and 30 and 1962) or (51 and 3295 and 30) or (30 and 51 and 1962) | -
Acetyl Coenzyme A C-Acetyltransferase | 2 Acetyl-CoA → Acetoacetyl-CoA + CoA | compartment x | - | 39 | -
"(S)-3-Hydroxy-3-Methylglutaryl Coenzyme A Acetoacetyl Coenzyme A-Lyase (Coa-Acetylating) Synthesis And Degradation of Ketone Bodies Valine, Leucine And Isoleucine Degradation " | CoA + Hydrogen Ion + 3-Hydroxy-3-methylglutaryl-CoA ⇌ Acetoacetyl-CoA + Acetyl-CoA + H2O | compartment x | - | 3157 | -
"Carnitine O-Acetyltransferase, Reverse Direction, Peroxisomal" | Acetyl-CoA + L-Carnitine ⇌ L-Acetylcarnitine + CoA | compartment x | - | 1384 | -
Acetyl Coenzyme A C-Acyltransferase | 3-Oxolinoleoyl Coenzyme A + CoA ⇌ "Cis,Cis-Palmito-7,10-Dienoyl Coenzyme A" + Acetyl-CoA | compartment x | - | 30 | -
RE1517X | "Cis,Cis-Palmito-7,10-Dienoyl Coenzyme A" + FAD ⇌ "Trans,Cis,Cis-2,7,10-Hexadecatrienoyl Coenzyme A" + FADH | compartment x | - | 51 or 8310 | -
Enoyl Coenzyme A Hydratase | "Trans,Cis,Cis-2,7,10-Hexadecatrienoyl Coenzyme A" + H2O ⇌ "(3S)-3-Hydroxy-cis,cis-palmito-7,10-dienoyl-CoA" | compartment x | - | 1962 | -
3-Hydroxyacyl Coenzyme A Dehydrogenase | "(3S)-3-Hydroxy-cis,cis-palmito-7,10-dienoyl-CoA" + NAD ⇌ "3-Oxo-Cis,Cis-7,10-Hexadecadienoyl Coenzyme A" + Hydrogen Ion + NADH | compartment x | - | 3295 or 1962 | -
Acetyl Coenzyme A C-Acyltransferase | "3-Oxo-Cis,Cis-7,10-Hexadecadienoyl Coenzyme A" + CoA ⇌ "Cis,Cis-Myristo-5,8-Dienoyl Coenzyme A" + Acetyl-CoA | compartment x | - | 30 | -
RE1518X | "Cis,Cis-Myristo-5,8-Dienoyl Coenzyme A" + FAD → "Trans-2-Cis,Cis-5,8-Tetradecatrienoyl Coenzyme A" + FADH | compartment x | - | 51 or 8310 | -
Enoyl Coenzyme A Hydratase | "Trans-2-Cis,Cis-5,8-Tetradecatrienoyl Coenzyme A" + H2O ⇌ "3(S)-Hydroxy-5Z,8Z-Tetradecadienoyl Coenzyme A" | compartment x | - | 1962 | -
3-Hydroxyacyl Coenzyme A Dehydrogenase | "3(S)-Hydroxy-5Z,8Z-Tetradecadienoyl Coenzyme A" + NAD ⇌ "3-Oxo-Cis,Cis-5,8-Tetradecadienoyl Coenzyme A" + Hydrogen Ion + NADH | compartment x | - | 3295 or 1962 | -
Acetyl Coenzyme A C-Acyltransferase | "3-Oxo-Cis,Cis-5,8-Tetradecadienoyl Coenzyme A" + CoA ⇌ "cis,cis-3,6-Dodecadienoyl-CoA" + Acetyl-CoA | compartment x | - | 30 | -
Dodecenoyl Coenzyme A Isomerase | "cis,cis-3,6-Dodecadienoyl-CoA" ⇌ "trans,cis-Lauro-2,6-dienoyl-CoA" | compartment x | - | 10455 or 1962 | -
Enoyl Coenzyme A Hydratase | "trans,cis-Lauro-2,6-dienoyl-CoA" + H2O ⇌ (3S)-3-Hydroxydodec-cis-6-enoyl-CoA | compartment x | - | 1962 | -
RE1527X | (3S)-3-Hydroxydodec-cis-6-enoyl-CoA + NAD ⇌ 3-Oxolaur-6-Cis-Enoyl Coenzyme A + Hydrogen Ion + NADH | compartment x | - | 3295 or 1962 | -
Acetyl Coenzyme A C-Acyltransferase | 3-Oxolaur-6-Cis-Enoyl Coenzyme A + CoA ⇌ Acetyl-CoA + 4-Decenoyl Coenzyme A | compartment x | - | 30 | -
Acetyl Coenzyme A C-Acyltransferase | 3-Oxo-Dihomo-Gama-Linolenoyl Coenzyme A + CoA ⇌ Acetyl-CoA + Gamma-linolenoyl-CoA | compartment x | - | 30 | -
Acetyl Coenzyme A C-Acyltransferase | "3-Oxo-6Z,9Z,12Z-Octadecatrienoyl Coenzyme A" + CoA ⇌ "4Z,7Z,10Z-Hexadecatrienoyl Coenzyme A" + Acetyl-CoA | compartment x | - | 30 | -
Acyl Coenzyme A Oxidase | "4Z,7Z,10Z-Hexadecatrienoyl Coenzyme A" + Oxygen → "2E,4Z,7Z,10Z-Hexadecatetraenoyl Coenzyme A" + Hydrogen peroxide | compartment x | - | 8310 or 8309 or 51 | -
"2,4-Dienoyl Coenzyme A Reductase (NADPH)" | "2E,4Z,7Z,10Z-Hexadecatetraenoyl Coenzyme A" + Hydrogen Ion + NADPH ⇌ "3Z,7Z,10Z-Hexadecatrienoyl Coenzyme A" + NADP | compartment x | - | 26063 | -
Dodecenoyl Coenzyme A Isomerase | "3Z,7Z,10Z-Hexadecatrienoyl Coenzyme A" ⇌ "Trans,Cis,Cis-2,7,10-Hexadecatrienoyl Coenzyme A" | compartment x | - | 10455 or 1962 | -
Acetyl Coenzyme A C-Acyltransferase | "3-Oxo-All-Cis-6,9,12,15,18-Tetracosapentaenoyl Coenzyme A" + CoA + 2 Hydrogen Ion ⇌ Acetyl-CoA + Adrenyl coenzyme A | compartment x | - | 30 | -
Fatty Acyl Coenzyme A Desaturase (N-C22:4CoA -> N-C22:5CoA) | Adrenyl coenzyme A + Hydrogen Ion + NADH + Oxygen → "Docosa-4,7,10,13,16-pentaenoyl CoA" + 2 H2O + NAD | compartment x | - | - | -
Beta Oxidation of Long Chain Fatty Acid | 2 CoA + "Docosa-4,7,10,13,16-pentaenoyl CoA" + 2 H2O + 2 NAD → 2 Acetyl-CoA + 2 Hydrogen Ion + Gamma-linolenoyl-CoA + 2 NADH | compartment x | - | (3295 and 30 and 51) or (51 and 30 and 1962) or (51 and 3295 and 30) or (30 and 51 and 1962) | -
Fatty Acyl Coenzyme A Desaturase (N-C22:5CoA -> N-C22:6CoA) | Clupanodonyl CoA + Hydrogen Ion + NADH + Oxygen → Cervonyl Coenzyme A + 2 H2O + NAD | compartment x | - | - | -
Beta Oxidation of Long Chain Fatty Acid | Cervonyl Coenzyme A + CoA + H2O + NAD → Acetyl-CoA + Hydrogen Ion + NADH + "(5Z,8Z,11Z,14Z,17Z)-Icosapentaenoyl-CoA" | compartment x | - | (3295 and 30 and 51) or (51 and 3295 and 30) or (30 and 51 and 1962) or (51 and 30 and 1962) | -
Malonyl Coenzyme A Decarboxylase Peroxisomal | Hydrogen Ion + Malonyl-CoA → Acetyl-CoA + CO2 | compartment x | - | 23417 | -
Oxalosuccinate:NADP+ Oxidoreductase (Decarboxylating) | Oxalosuccinic acid + Hydrogen Ion → Oxoglutaric acid + CO2 | compartment x | - | 3417 or 3418 | -
"Phytanoyl Coenzyme A Dioxygenase, Peroxisomal" | Oxoglutaric acid + Oxygen + Phytanoyl Coenzyme A → CO2 + 2-Hydroxyphytanoyl Coenzyme A + Succinic acid | compartment x | - | 5264 | -
"Fatty Acid Alpha Oxidation (2-Hydroxyphytanoyl Coenzyme A) (NADP), Peroxisomal" | H2O + NADP + 2-Hydroxyphytanoyl Coenzyme A → Formyl-CoA + 2 Hydrogen Ion + NADPH + Pristanic acid | compartment x | - | 26061 and 224 | -
(S)-Lactate:NAD+ Oxidoreductase | L-Lactic acid + NAD ⇌ Hydrogen Ion + NADH + Pyruvic acid | compartment x | - | 3945 or 3939 or 3948 | -
Sn-Glycerol-3-Phosphate:NAD+ 2-Oxidoreductase | Glycerol 3-phosphate + NAD ⇌ Dihydroxyacetone phosphate + Hydrogen Ion + NADH | compartment x | - | 2819 | -
Palmitoyl Coenzyme A Hydrolase | Arachidonic acid + CoA + Hydrogen Ion → Arachidonyl-CoA + H2O | compartment x | - | 11332 or 10965 or 5538 or 122970 or 641371 or 9374 | -
Palmitoyl Coenzyme A:L-Carnitine O-Palmitoyltransferase | Arachidonyl-CoA + L-Carnitine → C20:4 Carnitine + CoA | compartment x | - | 1374 and 1376 | -
Acyl Coenzyme A Oxidase | Arachidonyl-CoA + Oxygen → "2-Trans-Cis,Cis,Cis,Cis-4,8,11,14-Eicosapentaenoyl Coenzyme A" + Hydrogen peroxide | compartment x | - | 8310 or 8309 or 51 | -
"2,4-Dienoyl Coenzyme A Reductase (NADPH)" | "2-Trans-Cis,Cis,Cis,Cis-4,8,11,14-Eicosapentaenoyl Coenzyme A" + Hydrogen Ion + NADPH ⇌ "Trans-3-Cis-8,11,14-Eicosatetraenoyl Coenzyme A" + NADP | compartment x | - | 26063 | -
Dodecenoyl Coenzyme A Isomerase | "Trans-2-Cis,Cis,Cis-8,11,14-Eicosatetraenoyl Coenzyme A" ⇌ "Trans-3-Cis-8,11,14-Eicosatetraenoyl Coenzyme A" | compartment x | - | 10455 or 1962 | -
Isocitrate:NADP+ Oxidoreductase (Decarboxylating) | Isocitric acid + NADP ⇌ Oxalosuccinic acid + Hydrogen Ion + NADPH | compartment x | - | 3417 or 3418 | -
Propanoyl Coenzyme A:Acetyl Coenzyme A C-Acyltransferase Bile Acid Biosynthesis | Chenodeoxycholoyl-CoA + 4 Hydrogen Ion + Propionyl-CoA → CoA + "3a,7a-Dihydroxy-5b-cholestanoyl-CoA" + H2O | compartment x | - | (10449 and 3032) or (3032 and 30) | -
Propionyl Coenzyme A C2-Trimethyltridecanoyltransferase | CoA + "3a,7a-Dihydroxy-5b-cholestanoyl-CoA" + Oxygen → Chenodeoxycholoyl-CoA + H2O + Propionyl-CoA | compartment x | - | 6342 | -
"Carnitine O-Aceyltransferase, Peroxisomal" | L-Carnitine + Propionyl-CoA ⇌ CoA + Propionylcarnitine | compartment x | - | 1384 | -
3-Hydroxyacyl Coenzyme A Dehydrogenase | (3S)-3-Hydroxylinoleoyl-CoA + NAD ⇌ 3-Oxolinoleoyl Coenzyme A + Hydrogen Ion + NADH | compartment x | - | 3295 or 1962 | -
3-Hydroxyacyl Coenzyme A Dehydrogenase | 3(S)-Hydroxy-Dihomo-Gama-Linolenoyl Coenzyme A + NAD ⇌ 3-Oxo-Dihomo-Gama-Linolenoyl Coenzyme A + Hydrogen Ion + NADH | compartment x | - | 3295 or 1962 | -
3-Hydroxyacyl Coenzyme A Dehydrogenase | "3(S)-Hydroxy-6Z,9Z,12Z-Octadecatrienoyl Coenzyme A" + NAD ⇌ "3-Oxo-6Z,9Z,12Z-Octadecatrienoyl Coenzyme A" + Hydrogen Ion + NADH | compartment x | - | 3295 or 1962 | -
Carbonyl Reductase (NADPH) | Leukotriene B4 + NAD ⇌ 12-Oxo-Leukotriene B4 + Hydrogen Ion + NADH | compartment x | - | 10901 | -
RE3430X | 12-Oxo-Leukotriene B4 + Hydrogen Ion + NADH ⇌ "10,11-Dihydro-12-Oxo-Ltb4" + NAD | compartment x | - | - | -
Carbonyl Reductase (NADPH) | "10,11-Dihydro-12-Oxo-Ltb4" + Hydrogen Ion + NADPH ⇌ "10,11-Dihydro-12-Epi-Leukotriene B4" + NADP | compartment x | - | 10901 | -
Long-Chain-Aldehyde Dehydrogenase | H2O + NAD + Pristanal ⇌ 2 Hydrogen Ion + NADH + Pristanic acid | compartment x | - | - | -
"Fatty Acid Beta Oxidation (C10:2->C10:1), Peroxisomal" | "2,4-Decadienoyl Coenzyme A" + Hydrogen Ion + NADPH → 3-Decenoyl Coenzyme A + NADP | compartment x | - | 26063 | -
"Isomerization (C10:1), Peroxisomal" | 3-Decenoyl Coenzyme A → (2E)-Decenoyl-CoA | compartment x | - | 1962 or 10455 | -
(S)-Hydroxydecanoyl Coenzyme A Hydro-Lyase | (2E)-Decenoyl-CoA + H2O → (S)-Hydroxydecanoyl-CoA | compartment x | - | 3030 and 1962 and 1892 | -
(S)-Hydroxydecanoyl Coenzyme A:NAD+ Oxidoreductase | (S)-Hydroxydecanoyl-CoA + NAD → 3-Oxodecanoyl-CoA + Hydrogen Ion + NADH | compartment x | - | 3030 and 1962 and 3033 | -
"Acetyl Coenzyme A C-Acetyltransferase (Octanoyl Coenzyme A), Peroxisomal" | 3-Oxodecanoyl-CoA + CoA → Acetyl-CoA + Octanoyl-CoA | compartment x | - | 30 | -
Octanoyl Coenzyme A:L-Carnitine O-Octanoyltransferase | L-Carnitine + Octanoyl-CoA → L-Octanoylcarnitine + CoA | compartment x | - | 54677 | -
"Fatty Acid Beta Oxidation (C8->C6), Peroxisomal" | CoA + H2O + NAD + Oxygen + Octanoyl-CoA → Acetyl-CoA + Hydrogen peroxide + Hydrogen Ion + Hexanoyl-CoA + NADH | compartment x | - | 51 and 1962 and 3295 and 30 | -
"Fatty Acid Beta Oxidation (C10:3->C10:2), Peroxisomal" | "2,4,7-Decatrienoyl Coenzyme A" + Hydrogen Ion + NADPH → "3,7-Decadienoyl Coenzyme A" + NADP | compartment x | - | 26063 | -
"Isomerization (C10:2), Peroxisomal" | "3,7-Decadienoyl Coenzyme A" → "2,7-Decadienoyl Coenzyme A" | compartment x | - | 1962 or 10455 | -
"Fatty Acid Beta Oxidation (C10:2->C8:1), Peroxisomal" | "2,7-Decadienoyl Coenzyme A" + CoA + H2O + NAD → Acetyl-CoA + Hydrogen Ion + NADH + 5-Octenoyl Coenzyme A | compartment x | - | 1962 and 3295 and 30 | -
"Fatty Acid Beta Oxidation (C16:4->C16:3), Peroxisomal" | Hydrogen Ion + "2,4,7,10-Hexadecatetraenoyl Coenzyme A" + NADPH → "3,7,10-Hexadecatrienoyl Coenzyme A" + NADP | compartment x | - | 26063 | -
"Isomerization (C16:3), Peroxisomal" | "3,7,10-Hexadecatrienoyl Coenzyme A" → "2,7,10-Hexadecatrienoyl Coenzyme A" | compartment x | - | 1962 or 10455 | -
"Fatty Acid Beta Oxidation (C16:3->C14:2), Peroxisomal" | "2,7,10-Hexadecatrienoyl Coenzyme A" + CoA + H2O + NAD → Acetyl-CoA + Hydrogen Ion + NADH + "5,8-Tetradecadienoyl Coenzyme A" | compartment x | - | 1962 and 3295 and 30 | -
"Fatty Acid Beta Oxidation (C16:5->C16:4), Peroxisomal" | Hydrogen Ion + "2,4,7,10,13-Hexadecapentaenoyl Coenzyme A" + NADPH → "3,7,10,13-Hexadecatetraenoyl Coenzyme A" + NADP | compartment x | - | 26063 | -
"Isomerization (C16:4), Peroxisomal" | "3,7,10,13-Hexadecatetraenoyl Coenzyme A" → "2,7,10,13-Hexadecatetraenoyl Coenzyme A" | compartment x | - | 1962 or 10455 | -
"Fatty Acid Beta Oxidation (C16:4->C14:3), Peroxisomal" | "2,7,10,13-Hexadecatetraenoyl Coenzyme A" + CoA + H2O + NAD → "5,8,11-Tetradecatrienoyl Coenzyme A" + Acetyl-CoA + Hydrogen Ion + NADH | compartment x | - | 1962 and 3295 and 30 | -
"Fatty Acid Beta Oxidation (C14:3->C12:3), Peroxisomal" | "5,8,11-Tetradecatrienoyl Coenzyme A" + CoA + H2O + NAD + Oxygen → "3,6,9-Dodecatrienoyl Coenzyme A" + Acetyl-CoA + Hydrogen peroxide + Hydrogen Ion + NADH | compartment x | - | 51 and 1962 and 3295 and 30 | -
"Isomerization (C12:3), Peroxisomal" | "3,6,9-Dodecatrienoyl Coenzyme A" → "2,6,9-Dodecatrienoyl Coenzyme A" | compartment x | - | 1962 or 10455 | -
"Fatty Acid Beta Oxidation (C12:3->C10:2), Peroxisomal" | "2,6,9-Dodecatrienoyl Coenzyme A" + CoA + H2O + NAD → Acetyl-CoA + "4,7-Decadienoyl Coenzyme A" + Hydrogen Ion + NADH | compartment x | - | 1962 and 3295 and 30 | -
"Fatty Acid Beta Oxidation (C10:2->C10:3), Peroxisomal" | "4,7-Decadienoyl Coenzyme A" + Oxygen → "2,4,7-Decatrienoyl Coenzyme A" + Hydrogen peroxide | compartment x | - | 51 | -
"Fatty Acid Beta Oxidation (C22:6->C22:5), Peroxisomal" | "2,4,7,10,13,16-Docosahexenoyl Coenzyme A" + Hydrogen Ion + NADPH → "3,7,10,13,16-Docosapentenoyl Coenzyme A" + NADP | compartment x | - | 26063 | -
"Isomerization (C22:5), Peroxisomal" | "3,7,10,13,16-Docosapentenoyl Coenzyme A" → "2,7,10,13,16-Docosapentenoyl Coenzyme A" | compartment x | - | 1962 or 10455 | -
"Fatty Acid Beta Oxidation (C22:5->C20:4), Peroxisomal" | "2,7,10,13,16-Docosapentenoyl Coenzyme A" + CoA + H2O + NAD → Acetyl-CoA + "5,8,11,14-Eicosatetraenoyl Coenzyme A" + Hydrogen Ion + NADH | compartment x | - | 1962 and 3295 and 30 | -
"Fatty Acid Beta Oxidation (C20:4->C20:5), Peroxisomal" | "5,8,11,14-Eicosatetraenoyl Coenzyme A" + Oxygen → "2,5,8,11,14-Eicosapentaenoyl Coenzyme A" + Hydrogen peroxide | compartment x | - | 51 | -
"Fatty Acid Beta Oxidation (C20:5->C18:4), Peroxisomal" | CoA + "2,5,8,11,14-Eicosapentaenoyl Coenzyme A" + H2O + NAD → "3,6,9,12-Octadecatetraenoyl Coenzyme A" + Acetyl-CoA + Hydrogen Ion + NADH | compartment x | - | 1962 and 3295 and 30 | -
"Isomerization (C18:4), Peroxisomal" | "3,6,9,12-Octadecatetraenoyl Coenzyme A" → "2,6,9,12-Octadecatetraenoyl Coenzyme A" | compartment x | - | 1962 or 10455 | -
"Fatty Acid Beta Oxidation (C18:4->C16:3), Peroxisomal" | "2,6,9,12-Octadecatetraenoyl Coenzyme A" + CoA + H2O + NAD → "4,7,10-Hexadecatrienoyl Coenzyme A" + Acetyl-CoA + Hydrogen Ion + NADH | compartment x | - | 1962 and 3295 and 30 | -
"Fatty Acid Beta Oxidation (C16:3->C16:4), Peroxisomal" | "4,7,10-Hexadecatrienoyl Coenzyme A" + Oxygen → Hydrogen peroxide + "2,4,7,10-Hexadecatetraenoyl Coenzyme A" | compartment x | - | 51 | -
"Malate Dehydrogenase, Peroxisomal" | L-Malic acid + NAD ⇌ Hydrogen Ion + NADH + Oxalacetic acid | compartment x | - | - | -
3-Hydroxyacyl Coenzyme A Dehydrogenase | "3(S)-Hydroxy-Tetracosa-6,9,12,15,18-All-Cis-Pentaenoyl Coenzyme A" + NAD ⇌ "3-Oxo-All-Cis-6,9,12,15,18-Tetracosapentaenoyl Coenzyme A" + Hydrogen Ion + NADH | compartment x | - | 3295 or 1962 | -
"Fatty Acid Beta Oxidation (C11Br->C9Br), Peroxisomal" | CoA + H2O + Hydrogen Ion + NAD + Oxygen + "2,6,10-Trimethyl Undecanoyl Coenzyme A" → "4,8 Dimethylnonanoyl Coenzyme A" + Hydrogen peroxide + NADH + Propionyl-CoA | compartment x | - | 8310 and 1962 and 3295 and 30 | -
"Carnitine Dimethyl Nonanoyl Transferase, Revsible, Peroxisomal" | L-Carnitine + "4,8 Dimethylnonanoyl Coenzyme A" ⇌ CoA + "4,8-Dimethylnonanoyl Carnitine" | compartment x | - | 54677 or 1384 | -
"Fatty Acid Beta Oxidation (C14:2->C12:2), Peroxisomal" | CoA + H2O + NAD + Oxygen + "5,8-Tetradecadienoyl Coenzyme A" → "3,6-Dodecadienoyl Coenzyme A" + Acetyl-CoA + Hydrogen peroxide + Hydrogen Ion + NADH | compartment x | - | 51 and 1962 and 3295 and 30 | -
"Isomerization (C12:2), Peroxisomal" | "3,6-Dodecadienoyl Coenzyme A" → "2,6-Dodecadienoyl Coenzyme A" | compartment x | - | 1962 or 10455 | -
"Fatty Acid Beta Oxidation (C12:2->C10:1), Peroxisomal" | "2,6-Dodecadienoyl Coenzyme A" + CoA + H2O + NAD → Acetyl-CoA + 4-Decenoyl Coenzyme A + Hydrogen Ion + NADH | compartment x | - | 1962 and 3295 and 30 | -
RE1519X | 4-Decenoyl Coenzyme A + FAD ⇌ "2,4-Decadienoyl Coenzyme A" + FADH | compartment x | - | 51 or 8310 | -
RE1516X | FAD + Linoleoyl-CoA ⇌ "Trans,Cis,Cis-2,9,12-Octadecatrienoyl Coenzyme A" + FADH | compartment x | - | 51 or 8310 | -
Enoyl Coenzyme A Hydratase | "Trans,Cis,Cis-2,9,12-Octadecatrienoyl Coenzyme A" + H2O ⇌ (3S)-3-Hydroxylinoleoyl-CoA | compartment x | - | 1962 | -
"Fatty Acid Beta Oxidation (C10:1->C10:2), Peroxisomal" | 4-Decenoyl Coenzyme A + Oxygen → "2,4-Decadienoyl Coenzyme A" + Hydrogen peroxide | compartment x | - | 51 | -
"Fatty Acid Beta Oxidation (C8:1->C6:1), Peroxisomal" | CoA + H2O + NAD + Oxygen + 5-Octenoyl Coenzyme A → Acetyl-CoA + Hydrogen peroxide + Hydrogen Ion + 3-Hexenoyl Coenzyme A + NADH | compartment x | - | 51 and 1962 and 3295 and 30 | -
"Isomerization (C6:1), Peroxisomal" | 3-Hexenoyl Coenzyme A → trans-2-Hexenoyl-CoA | compartment x | - | 1962 or 10455 | -
"Fatty Acid Beta Oxidation (C6:1->C4:0), Peroxisomal" | CoA + H2O + trans-2-Hexenoyl-CoA + NAD → Acetyl-CoA + Butyryl-CoA + Hydrogen Ion + NADH | compartment x | - | 1962 and 3295 and 30 | -
Esterification of Butyrylcoa to Butyrylcarnitine for Transport | Butyryl-CoA + L-Carnitine ⇌ Butyrylcarnitine + CoA | compartment x | - | 54677 | -
Esterification of Of Hexanoylcoa for Transport into Cytosol | L-Carnitine + Hexanoyl-CoA ⇌ Hexanoyl Carnitine + CoA | compartment x | - | 54677 | -
"Fatty Acid Beta Oxidation (C6->C4), Peroxisomal" | CoA + H2O + Hexanoyl-CoA + NAD + Oxygen → Acetyl-CoA + Butyryl-CoA + Hydrogen peroxide + Hydrogen Ion + NADH | compartment x | - | 51 and 1962 and 3295 and 30 | -
"Fatty Acid Beta Oxidation (C10:1->C8:0), Peroxisomal" | CoA + (2E)-Decenoyl-CoA + H2O + NAD → Acetyl-CoA + Hydrogen Ion + NADH + Octanoyl-CoA | compartment x | - | 1962 and 3295 and 30 | -
Heart_FAOXC15ATPx | ATP + CoA + Pristanic acid → AMP + Pyrophosphate + Pristanoyl Coenzyme A | compartment x | - | 11001 | -
Peroxisomal Acyl Coenzyme A Thioesterase | H2O + Pristanoyl Coenzyme A → CoA + Hydrogen Ion + Pristanic acid | compartment x | - | 10965 | -
Peroxisomal Lumped Long Chain Fatty Acid Oxidation | 3 CoA + 3 H2O + 3 NAD + 2 Oxygen + Pristanoyl Coenzyme A → Acetyl-CoA + "4,8 Dimethylnonanoyl Coenzyme A" + 2 Hydrogen peroxide + 3 Hydrogen Ion + 3 NADH + 2 Propionyl-CoA | compartment x | - | 3295 and 8310 and 30 and 1962 | -
"Fatty Acid Beta Oxidation (C15Br->C13Br), Peroxisomal" | CoA + H2O + NAD + Oxygen + Pristanoyl Coenzyme A → Hydrogen peroxide + Hydrogen Ion + NADH + Propionyl-CoA + "4,8,12-Trimethyltridecanoyl-CoA" | compartment x | - | 8310 and 1962 and 3295 and 30 | -
"Fatty Acid Beta Oxidation (C13Br->C11Br), Peroxisomal" | CoA + H2O + NAD + Oxygen + "4,8,12-Trimethyltridecanoyl-CoA" → Acetyl-CoA + Hydrogen peroxide + Hydrogen Ion + NADH + "2,6,10-Trimethyl Undecanoyl Coenzyme A" | compartment x | - | 8310 and 1962 and 3295 and 30 | -
Heart_FAOXC15NADx | H2O + NAD + 2-Hydroxyphytanoyl Coenzyme A → Formyl-CoA + 2 Hydrogen Ion + NADH + Pristanic acid | compartment x | - | 26061 and 224 | -
Beta Oxidation of Long Chain Fatty Acid | CoA + H2O + NAD + "(5Z,8Z,11Z,14Z,17Z)-Icosapentaenoyl-CoA" → Acetyl-CoA + Hydrogen Ion + NADH + Stearidonoyl CoA | compartment x | - | (30 and 51 and 1962) or (51 and 3295 and 30) or (51 and 30 and 1962) or (3295 and 30 and 51) | -
Beta Oxidation of Long Chain Fatty Acid | 5 CoA + 5 H2O + 5 NAD + Oxygen + Stearidonoyl CoA → 5 Acetyl-CoA + Hydrogen peroxide + 5 Hydrogen Ion + 5 NADH + Octanoyl-CoA | compartment x | - | (51 and 3295 and 30) or (30 and 51 and 1962) or (51 and 30 and 1962) or (3295 and 30 and 51) | -
"Fatty Acid Beta Oxidation (C18:4->C16:4), Peroxisomal" | CoA + H2O + NAD + Oxygen + Stearidonoyl CoA → "4,7,10,13-Hexadecatetraenoyl Coenzyme A" + Acetyl-CoA + Hydrogen peroxide + Hydrogen Ion + NADH | compartment x | - | 51 and 1962 and 3295 and 30 | -
"Fatty Acid Beta Oxidation (C16:4->C16:5), Peroxisomal" | "4,7,10,13-Hexadecatetraenoyl Coenzyme A" + Oxygen → Hydrogen peroxide + "2,4,7,10,13-Hexadecapentaenoyl Coenzyme A" | compartment x | - | 51 | -
Beta Oxidation of Long Chain Fatty Acid | 5 CoA + 5 H2O + Gamma-linolenoyl-CoA + 5 NAD + 2 Oxygen → 5 Acetyl-CoA + 2 Hydrogen peroxide + 5 Hydrogen Ion + 5 NADH + Octanoyl-CoA | compartment x | - | (3295 and 30 and 51) or (30 and 51 and 1962) or (51 and 3295 and 30) or (51 and 30 and 1962) | -